AGORA2 Eubacterium sp 14 2: Fatty acid synthesis
Organism: Eubacterium sp 14 2
98 reactions and 12 genes.

1. 3-oxoacyl-[acyl-carrier-protein] synthase (n-C10:0) (3OAS100), EC 2.3.1.41
   H+ + Malonyl-[acyl-carrier protein] + Octanoyl-ACP (n-C8:0ACP) => 3-Oxodecanoyl-[acyl-carrier protein] + acyl carrier protein + CO2  (cytosol)
   Genes: C805_RS16565 and C805_RS24775

2. 3-oxoacyl-[acyl-carrier-protein] reductase (n-C10:0) (3OAR100), EC 1.1.1.100
   3-Oxodecanoyl-[acyl-carrier protein] + H+ + NADPH <=> (R)-3-Hydroxydecanoyl-[acyl-carrier protein] + NADP+  (cytosol)
   Genes: C805_RS08930 or C805_RS16570 or C805_RS10890

3. 10-methyl-undecanoyl-ACPmalonyl-[acyl-carrier-protein] C-acyltransferase (decarboxylating) (3OAS10M11), EC 2.3.1.41
   10-methyl-undecanoyl-ACP + H+ + Malonyl-[acyl-carrier protein] => 12-methyl-3-oxo-tridecanoyl-ACP + acyl carrier protein + CO2  (cytosol)
   Genes: C805_RS16565 and C805_RS24775

4. 12-methyl-3-oxo-tridecanoyl-ACPNADP+ oxidoreductase (3OAR12M13), EC 1.1.1.100
   12-methyl-3-oxo-tridecanoyl-ACP + H+ + NADPH <=> 12-methyl-3-hydroxy-tridecanoyl-ACP + NADP+  (cytosol)
   Genes: C805_RS08930 or C805_RS10890 or C805_RS16570

5. 3-oxoacyl-[acyl-carrier-protein] synthase (n-C12:0) (3OAS120), EC 2.3.1.41
   Decanoyl-ACP (n-C10:0ACP) + H+ + Malonyl-[acyl-carrier protein] => 3-Oxododecanoyl-[acyl-carrier protein] + acyl carrier protein + CO2  (cytosol)
   Genes: C805_RS24775 and C805_RS16565

6. 3-oxoacyl-[acyl-carrier-protein] reductase (n-C12:0) (3OAR120), EC 1.1.1.100
   3-Oxododecanoyl-[acyl-carrier protein] + H+ + NADPH <=> (R)-3-Hydroxydodecanoyl-[acyl-carrier protein] + NADP+  (cytosol)
   Genes: C805_RS16570 or C805_RS10890 or C805_RS08930

7. 12-methyl-tridecanoyl-ACPmalonyl-[acyl-carrier-protein] C-acyltransferase (decarboxylating) (3OAS12M13), EC 2.3.1.41
   12-methyl-tridecanoyl-ACP + H+ + Malonyl-[acyl-carrier protein] => 14-methyl-3-oxo-pentadecanoyl-ACP + acyl carrier protein + CO2  (cytosol)
   Genes: C805_RS16565 and C805_RS24775

8. 14-methyl-3-oxo-pentadecanoyl-ACPNADP+ oxidoreductase (3OAR14M15), EC 1.1.1.100
   14-methyl-3-oxo-pentadecanoyl-ACP + H+ + NADPH <=> 14-methyl-3-hydroxy-pentadecanoyl-ACP + NADP+  (cytosol)
   Genes: C805_RS08930 or C805_RS16570 or C805_RS10890

9. 3-oxoacyl-[acyl-carrier-protein] synthase (n-C14:0) (3OAS140), EC 2.3.1.41
   Dodecanoyl-ACP (n-C12:0ACP) + H+ + Malonyl-[acyl-carrier protein] => 3-Oxotetradecanoyl-[acyl-carrier protein] + acyl carrier protein + CO2  (cytosol)
   Genes: C805_RS16565 and C805_RS24775

10. 3-oxoacyl-[acyl-carrier-protein] reductase (n-C14:0) (3OAR140), EC 1.1.1.100
   3-Oxotetradecanoyl-[acyl-carrier protein] + H+ + NADPH <=> (R)-3-Hydroxytetradecanoyl-[acyl-carrier protein] + NADP+  (cytosol)
   Genes: C805_RS08930 or C805_RS16570 or C805_RS10890

11. 3-oxoacyl-[acyl-carrier-protein] synthase (n-C16:0) (3OAS160), EC 2.3.1.41
   H+ + Malonyl-[acyl-carrier protein] + Myristoyl-ACP (n-C14:0ACP) => 3-Oxohexadecanoyl-[acyl-carrier protein] + acyl carrier protein + CO2  (cytosol)
   Genes: C805_RS16565 and C805_RS24775

12. 3-oxoacyl-[acyl-carrier-protein] reductase (n-C16:0) (3OAR160), EC 1.1.1.100
   3-Oxohexadecanoyl-[acyl-carrier protein] + H+ + NADPH <=> R-3-hydroxypalmitoyl-[acyl-carrier protein] + NADP+  (cytosol)
   Genes: C805_RS08930 or C805_RS16570 or C805_RS10890

13. 3-oxoacyl-[acyl-carrier-protein] synthase (n-C18:0) (3OAS180), EC 2.3.1.41
   H+ + Malonyl-[acyl-carrier protein] + Palmitoyl-ACP (n-C16:0ACP) => 3-Oxooctadecanoyl-[acyl-carrier protein] + acyl carrier protein + CO2  (cytosol)
   Genes: C805_RS24775 and C805_RS16565

14. 3-oxoacyl-[acyl-carrier-protein] reductase (n-C18:0) (3OAR180), EC 1.1.1.100
   3-Oxooctadecanoyl-[acyl-carrier protein] + H+ + NADPH <=> (R)-3-Hydroxyoctadecanoyl-[acyl-carrier protein] + NADP+  (cytosol)
   Genes: C805_RS10890 or C805_RS16570 or C805_RS08930

15. 2-methylpropionyl-ACPmalonyl-[acyl-carrier-protein] C-acyltransferase (decarboxylating) (3OAS2M3), EC 2.3.1.41
   2-methylpropionyl-ACP,isobutyryl-ACP + H+ + Malonyl-[acyl-carrier protein] => 4-methyl-3-oxo-pentanoyl-ACP + acyl carrier protein + CO2  (cytosol)
   Genes: C805_RS16565 and C805_RS24775

16. 4-methyl-3-oxo-pentanoyl-ACPNADP+ oxidoreductase (3OAR4M5), EC 1.1.1.100
   4-methyl-3-oxo-pentanoyl-ACP + H+ + NADPH <=> 4-methyl-3-hydroxy-pentanoyl-ACP + NADP+  (cytosol)
   Genes: C805_RS10890 or C805_RS16570 or C805_RS08930

17. 3-methylbutanoyl-ACPmalonyl-[acyl-carrier-protein] C-acyltransferase (decarboxylating) (3OAS3M4), EC 2.3.1.41
   3-methylbutanoyl-ACP,isovaleryl-ACP + H+ + Malonyl-[acyl-carrier protein] => 5-methyl-3-oxo-hexanoyl-ACP + acyl carrier protein + CO2  (cytosol)
   Genes: C805_RS24775 and C805_RS16565

18. 5-methyl-3-oxo-hexanoyl-ACPNADP+ oxidoreductase (3OAR5M6), EC 1.1.1.100
   5-methyl-3-oxo-hexanoyl-ACP + H+ + NADPH <=> 5-methyl-3-hydroxy-hexanoyl-ACP + NADP+  (cytosol)
   Genes: C805_RS16570 or C805_RS10890 or C805_RS08930

19. 5-methyl-3-hydroxy-hexanoyl-ACP hydro-lyase (3HAD5M6), EC 4.2.1.59
   5-methyl-3-hydroxy-hexanoyl-ACP => 5-methyl-trans-hex-2-enoyl-ACP + H2O  (cytosol)

20. 5mthex2eACP[c][e]:nad[c]P+ oxidoreductase (A-specific) (EAR5M6), EC 1.3.1.10
   5-methyl-trans-hex-2-enoyl-ACP + H+ + NADPH => 5-methyl-hexanoyl-ACP + NADP+  (cytosol)

21. 5-methyl-hexanoyl-ACPmalonyl-[acyl-carrier-protein] C-acyltransferase (decarboxylating) (3OAS5M6), EC 2.3.1.41
   5-methyl-hexanoyl-ACP + H+ + Malonyl-[acyl-carrier protein] => 7-methyl-3-oxo-octanoyl-ACP + acyl carrier protein + CO2  (cytosol)
   Genes: C805_RS16565 and C805_RS24775

22. 7-methyl-3-oxo-octanoyl-ACPNADP+ oxidoreductase (3OAR7M8), EC 1.1.1.100
   7-methyl-3-oxo-octanoyl-ACP + H+ + NADPH <=> 7-methyl-3-hydroxy-octanoyl-ACP + NADP+  (cytosol)
   Genes: C805_RS08930 or C805_RS10890 or C805_RS16570

23. 7-methyl-3-hydroxy-octanoyl-ACP hydro-lyase (3HAD7M8), EC 4.2.1.59
   7-methyl-3-hydroxy-octanoyl-ACP => 7-methyl-trans-oct-2-enoyl-ACP + H2O  (cytosol)

24. 7mtoct2eACP[c][e]:nad[c]P+ oxidoreductase (A-specific) (EAR7M8), EC 1.3.1.10
   7-methyl-trans-oct-2-enoyl-ACP + H+ + NADPH => 7-methyl-octanoyl-ACP + NADP+  (cytosol)

25. 7-methyl-octanoyl-ACPmalonyl-[acyl-carrier-protein] C-acyltransferase (decarboxylating) (3OAS7M8), EC 2.3.1.41
   7-methyl-octanoyl-ACP + H+ + Malonyl-[acyl-carrier protein] => 9-methyl-3-oxo-decanoyl-ACP + acyl carrier protein + CO2  (cytosol)
   Genes: C805_RS16565 and C805_RS24775

26. 9-methyl-3-oxo-decanoyl-ACPNADP+ oxidoreductase (3OAR9M10), EC 1.1.1.100
   9-methyl-3-oxo-decanoyl-ACP + H+ + NADPH <=> 9-methyl-3-hydroxy-decanoyl-ACP + NADP+  (cytosol)
   Genes: C805_RS10890 or C805_RS16570 or C805_RS08930

27. 9-methyl-3-hydroxy-decanoyl-ACP hydro-lyase (3HAD9M10), EC 4.2.1.59
   9-methyl-3-hydroxy-decanoyl-ACP => 9-methyl-trans-dec-2-enoyl-ACP + H2O  (cytosol)

28. 9-methyl-trans-dec-2-enoyl-ACPNAD+ oxidoreductase (A-specific) (EAR9M10x), EC 1.3.1.9
   9-methyl-trans-dec-2-enoyl-ACP + H+ + NADH => 9-methyl-decanoyl-ACP + NAD+  (cytosol)

29. 9-methyl-decanoyl-ACPmalonyl-[acyl-carrier-protein] C-acyltransferase (decarboxylating) (3OAS9M10), EC 2.3.1.41
   9-methyl-decanoyl-ACP + H+ + Malonyl-[acyl-carrier protein] => 11-methyl-3-oxo-dodecanoyl-ACP + acyl carrier protein + CO2  (cytosol)
   Genes: C805_RS24775 and C805_RS16565

30. 11-methyl-3-oxo-dodecanoyl-ACPNADP+ oxidoreductase (3OAR11M12), EC 1.1.1.100
   11-methyl-3-oxo-dodecanoyl-ACP + H+ + NADPH <=> 11-methyl-3-hydroxy-dodecanoyl-ACP + NADP+  (cytosol)
   Genes: C805_RS08930 or C805_RS16570 or C805_RS10890

31. 11-methyl-3-hydroxy-dodecanoyl-ACP hydro-lyase (3HAD11M12), EC 4.2.1.59
   11-methyl-3-hydroxy-dodecanoyl-ACP => 11-methyl-trans-dodec-2-enoyl-ACP + H2O  (cytosol)

32. 11-methyl-trans-dodec-2-enoyl-ACPNAD+ oxidoreductase (A-specific) (EAR11M12x), EC 1.3.1.9
   11-methyl-trans-dodec-2-enoyl-ACP + H+ + NADH => 11-methyl-dodecanoyl-ACP + NAD+  (cytosol)

33. 11-methyl-dodecanoyl-ACPmalonyl-[acyl-carrier-protein] C-acyltransferase (decarboxylating) (3OAS11M12), EC 2.3.1.41
   11-methyl-dodecanoyl-ACP + H+ + Malonyl-[acyl-carrier protein] => 13-methyl-3-oxo-tetra-decanoyl-ACP + acyl carrier protein + CO2  (cytosol)
   Genes: C805_RS16565 and C805_RS24775

34. 13-methyl-3-oxo-tetra-decanoyl-ACPNADP+ oxidoreductase (3OAR13M14), EC 1.1.1.100
   13-methyl-3-oxo-tetra-decanoyl-ACP + H+ + NADPH <=> 13-methyl-3-hydroxy-tetra-decanoyl-ACP + NADP+  (cytosol)
   Genes: C805_RS08930 or C805_RS16570 or C805_RS10890

35. 13-methyl-3-hydroxy-tetra-decanoyl-ACP hydro-lyase (3HAD13M14), EC 4.2.1.59
   13-methyl-3-hydroxy-tetra-decanoyl-ACP => 13-methyl-trans-tetra-dec-2-enoyl-ACP + H2O  (cytosol)

36. 13-methyl-trans-tetra-dec-2-enoyl-ACPNAD+ oxidoreductase (A-specific) (EAR13M14x), EC 1.3.1.9
   13-methyl-trans-tetra-dec-2-enoyl-ACP + H+ + NADH => 13-methyl-tetra-decanoyl-ACP + NAD+  (cytosol)

37. 13-methyl-tetra-decanoyl-ACPmalonyl-[acyl-carrier-protein] C-acyltransferase (decarboxylating) (3OAS13M14), EC 2.3.1.41
   13-methyl-tetra-decanoyl-ACP + H+ + Malonyl-[acyl-carrier protein] => 15-methyl-3-oxo-hexa-decanoyl-ACP + acyl carrier protein + CO2  (cytosol)
   Genes: C805_RS24775 and C805_RS16565

38. 15-methyl-3-oxo-hexa-decanoyl-ACPNADP+ oxidoreductase (3OAR15M16), EC 1.1.1.100
   15-methyl-3-oxo-hexa-decanoyl-ACP + H+ + NADPH <=> 15-methyl-3-hydroxy-hexa-decanoyl-ACP + NADP+  (cytosol)
   Genes: C805_RS10890 or C805_RS16570 or C805_RS08930

39. 15-methyl-3-hydroxy-hexa-decanoyl-ACP hydro-lyase (3HAD15M16), EC 4.2.1.59
   15-methyl-3-hydroxy-hexa-decanoyl-ACP => 15-methyl-trans-hexa-dec-2-enoyl-ACP + H2O  (cytosol)

40. 15mtpalm2eACP[c][e]:nad[c]P+ oxidoreductase (A-specific) (EAR15M16), EC 1.3.1.10
   15-methyl-trans-hexa-dec-2-enoyl-ACP + H+ + NADPH => 15-methyl-hexa-decanoyl-ACP + NADP+  (cytosol)

41. 4-methyl-3-oxo-hexanoyl-ACPmalonyl-[acyl-carrier-protein] C-acyltransferase (decarboxylating) (3OAS4M3O6), EC 2.3.1.41
   2-methylbutanoyl-ACP,2-methylbutyryl-ACP + H+ + Malonyl-[acyl-carrier protein] => 4-methyl-3-oxo-hexanoyl-ACP + acyl carrier protein + CO2  (cytosol)
   Genes: C805_RS24775 and C805_RS16565

42. 4-methyl-3-oxo-hexanoyl-ACPNADP+ oxidoreductase (3OAR4M6), EC 1.1.1.100
   4-methyl-3-oxo-hexanoyl-ACP + H+ + NADPH <=> 4-methyl-3-hydroxy-hexanoyl-ACP + NADP+  (cytosol)
   Genes: C805_RS10890 or C805_RS16570 or C805_RS08930

43. 4-methyl-3-hydroxy-hexanoyl-ACP hydro-lyase (3HAD4M6), EC 4.2.1.59
   4-methyl-3-hydroxy-hexanoyl-ACP => 4-methyl-trans-hex-2-enoyl-ACP + H2O  (cytosol)

44. 4mthex2eACP[c][e]:nad[c]P+ oxidoreductase (A-specific) (EAR4M6), EC 1.3.1.10
   4-methyl-trans-hex-2-enoyl-ACP + H+ + NADPH => 4-methyl-hexanoyl-ACP + NADP+  (cytosol)

45. 4-methyl-hexanoyl-ACPmalonyl-[acyl-carrier-protein] C-acyltransferase (decarboxylating) (3OAS4M6), EC 2.3.1.41
   4-methyl-hexanoyl-ACP + H+ + Malonyl-[acyl-carrier protein] => 6-methyl-3-oxo-octanoyl-ACP + acyl carrier protein + CO2  (cytosol)
   Genes: C805_RS24775 and C805_RS16565

46. 6-methyl-3-oxo-octanoyl-ACPNADP+ oxidoreductase (3OAR6M8), EC 1.1.1.100
   6-methyl-3-oxo-octanoyl-ACP + H+ + NADPH <=> 6-methyl-3-hydroxy-octanoyl-ACP + NADP+  (cytosol)
   Genes: C805_RS08930 or C805_RS10890 or C805_RS16570

47. 6-methyl-3-hydroxy-octanoyl-ACP hydro-lyase (3HAD6M8), EC 4.2.1.59
   6-methyl-3-hydroxy-octanoyl-ACP => 6-methyl-trans-oct-2-enoyl-ACP + H2O  (cytosol)

48. 6-methyl-trans-oct-2-enoyl-ACPNAD+ oxidoreductase (A-specific) (EAR6M8x), EC 1.3.1.9
   6-methyl-trans-oct-2-enoyl-ACP + H+ + NADH => 6-methyl-octanoyl-ACP + NAD+  (cytosol)

49. 6-methyl-octanoyl-ACPmalonyl-[acyl-carrier-protein] C-acyltransferase (decarboxylating) (3OAS6M8), EC 2.3.1.41
   6-methyl-octanoyl-ACP + H+ + Malonyl-[acyl-carrier protein] => 8-methyl-3-oxo-decanoyl-ACP + acyl carrier protein + CO2  (cytosol)
   Genes: C805_RS16565 and C805_RS24775

50. 8-methyl-3-oxo-decanoyl-ACPNADP+ oxidoreductase (3OAR8M10), EC 1.1.1.100
   8-methyl-3-oxo-decanoyl-ACP + H+ + NADPH <=> 8-methyl-3-hydroxy-decanoyl-ACP + NADP+  (cytosol)
   Genes: C805_RS08930 or C805_RS16570 or C805_RS10890

51. 8-methyl-3-hydroxy-decanoyl-ACP hydro-lyase (3HAD8M10), EC 4.2.1.59
   8-methyl-3-hydroxy-decanoyl-ACP => 8-methyl-trans-dec-2-enoyl-ACP + H2O  (cytosol)

52. 8-methyl-trans-dec-2-enoyl-ACPNAD+ oxidoreductase (A-specific) (EAR8M10x), EC 1.3.1.9
   8-methyl-trans-dec-2-enoyl-ACP + H+ + NADH => 8-methyl-decanoyl-ACP + NAD+  (cytosol)

53. 8-methyl-decanoyl-ACPmalonyl-[acyl-carrier-protein] C-acyltransferase (decarboxylating) (3OAS8M10), EC 2.3.1.41
   8-methyl-decanoyl-ACP + H+ + Malonyl-[acyl-carrier protein] => 10-methyl-3-oxo-dodecanoyl-ACP + acyl carrier protein + CO2  (cytosol)
   Genes: C805_RS16565 and C805_RS24775

54. 10-methyl-3-oxo-dodecanoyl-ACPNADP+ oxidoreductase (3OAR10M12), EC 1.1.1.100
   10-methyl-3-oxo-dodecanoyl-ACP + H+ + NADPH <=> 10-methyl-3-hydroxy-dodecanoyl-ACP + NADP+  (cytosol)
   Genes: C805_RS08930 or C805_RS10890 or C805_RS16570

55. 10-methyl-3-hydroxy-dodecanoyl-ACP hydro-lyase (3HAD10M12), EC 4.2.1.59
   10-methyl-3-hydroxy-dodecanoyl-ACP => 10-methyl-trans-dodec-2-enoyl-ACP + H2O  (cytosol)

56. 10mtddec2eACP[c][e]:nad[c]P+ oxidoreductase (A-specific) (EAR10M12), EC 1.3.1.10
   10-methyl-trans-dodec-2-enoyl-ACP + H+ + NADPH => 10-methyl-dodecanoyl-ACP + NADP+  (cytosol)

57. 10-methyl-dodecanoyl-ACPmalonyl-[acyl-carrier-protein] C-acyltransferase (decarboxylating) (3OAS10M12), EC 2.3.1.41
   10-methyl-dodecanoyl-ACP + H+ + Malonyl-[acyl-carrier protein] => 12-methyl-3-oxo-tetra-decanoyl-ACP + acyl carrier protein + CO2  (cytosol)
   Genes: C805_RS24775 and C805_RS16565

58. 12-methyl-3-oxo-tetra-decanoyl-ACPNADP+ oxidoreductase (3OAR12M14), EC 1.1.1.100
   12-methyl-3-oxo-tetra-decanoyl-ACP + H+ + NADPH <=> 12-methyl-3-hydroxy-tetra-decanoyl-ACP + NADP+  (cytosol)
   Genes: C805_RS16570 or C805_RS10890 or C805_RS08930

59. 12-methyl-3-hydroxy-tetra-decanoyl-ACP hydro-lyase (3HAD12M14), EC 4.2.1.59
   12-methyl-3-hydroxy-tetra-decanoyl-ACP => 12-methyl-trans-tetra-dec-2-enoyl-ACP + H2O  (cytosol)

60. 12-methyl-trans-tetra-dec-2-enoyl-ACPNAD+ oxidoreductase (A-specific) (EAR12M14x), EC 1.3.1.9
   12-methyl-trans-tetra-dec-2-enoyl-ACP + H+ + NADH => 12-methyl-tetra-decanoyl-ACP + NAD+  (cytosol)

61. 12-methyl-tetra-decanoyl-ACPmalonyl-[acyl-carrier-protein] C-acyltransferase (decarboxylating) (3OAS12M14), EC 2.3.1.41
   12-methyl-tetra-decanoyl-ACP + H+ + Malonyl-[acyl-carrier protein] => 14-methyl-3-oxo-hexa-decanoyl-ACP + acyl carrier protein + CO2  (cytosol)
   Genes: C805_RS24775 and C805_RS16565

62. 14-methyl-3-oxo-hexa-decanoyl-ACPNADP+ oxidoreductase (3OAR14M16), EC 1.1.1.100
   14-methyl-3-oxo-hexa-decanoyl-ACP + H+ + NADPH <=> 14-methyl-3-hydroxy-hexa-decanoyl-ACP + NADP+  (cytosol)
   Genes: C805_RS10890 or C805_RS16570 or C805_RS08930

63. 14-methyl-3-hydroxy-hexa-decanoyl-ACP hydro-lyase (3HAD14M16), EC 4.2.1.59
   14-methyl-3-hydroxy-hexa-decanoyl-ACP => 14-methyl-trans-hexa-dec-2-enoyl-ACP + H2O  (cytosol)

64. 14mtpalm2eACP[c][e]:nad[c]P+ oxidoreductase (A-specific) (EAR14M16), EC 1.3.1.10
   14-methyl-trans-hexa-dec-2-enoyl-ACP + H+ + NADPH => 14-methyl-hexa-decanoyl-ACP + NADP+  (cytosol)

65. 4-methyl-pentanoyl-ACPmalonyl-[acyl-carrier-protein] C-acyltransferase (decarboxylating) (3OAS4M5), EC 2.3.1.41
   4-methyl-pentanoyl-ACP + H+ + Malonyl-[acyl-carrier protein] => 6-methyl-3-oxo-heptanoyl-ACP + acyl carrier protein + CO2  (cytosol)
   Genes: C805_RS24775 and C805_RS16565

66. 6-methyl-3-oxo-heptanoyl-ACPNADP+ oxidoreductase (3OAR6M7), EC 1.1.1.100
   6-methyl-3-oxo-heptanoyl-ACP + H+ + NADPH <=> 6-methyl-3-hydroxy-heptanoyl-ACP + NADP+  (cytosol)
   Genes: C805_RS10890 or C805_RS16570 or C805_RS08930

67. 3-oxoacyl-[acyl-carrier-protein] synthase (n-C6:0) (3OAS60), EC 2.3.1.41
   Butyryl-ACP (n-C4:0ACP) + H+ + Malonyl-[acyl-carrier protein] => 3-Oxohexanoyl-[acyl-carrier protein] + acyl carrier protein + CO2  (cytosol)
   Genes: C805_RS24775 and C805_RS16565

68. 3-oxoacyl-[acyl-carrier-protein] reductase (n-C6:0) (3OAR60), EC 1.1.1.100
   3-Oxohexanoyl-[acyl-carrier protein] + H+ + NADPH <=> (R)-3-Hydroxyhexanoyl-[acyl-carrier protein] + NADP+  (cytosol)
   Genes: C805_RS08930 or C805_RS16570 or C805_RS10890

69. 6-methyl-heptanoyl-ACPmalonyl-[acyl-carrier-protein] C-acyltransferase (decarboxylating) (3OAS6M7), EC 2.3.1.41
   6-methyl-heptanoyl-ACP + H+ + Malonyl-[acyl-carrier protein] => 8-methyl-3-oxo-nonanoyl-ACP + acyl carrier protein + CO2  (cytosol)
   Genes: C805_RS16565 and C805_RS24775

70. 8-methyl-3-oxo-nonanoyl-ACPNADP+ oxidoreductase (3OAR8M9), EC 1.1.1.100
   8-methyl-3-oxo-nonanoyl-ACP + H+ + NADPH <=> 8-methyl-3-hydroxy-nonanoyl-ACP + NADP+  (cytosol)
   Genes: C805_RS10890 or C805_RS16570 or C805_RS08930

71. 3-oxoacyl-[acyl-carrier-protein] synthase (n-C8:0) (3OAS80), EC 2.3.1.41
   H+ + Hexanoyl-ACP (n-C6:0ACP) + Malonyl-[acyl-carrier protein] => 3-Oxooctanoyl-[acyl-carrier protein] + acyl carrier protein + CO2  (cytosol)
   Genes: C805_RS24775 and C805_RS16565

72. 3-oxoacyl-[acyl-carrier-protein] reductase (n-C8:0) (3OAR80), EC 1.1.1.100
   3-Oxooctanoyl-[acyl-carrier protein] + H+ + NADPH <=> (R)-3-Hydroxyoctanoyl-[acyl-carrier protein] + NADP+  (cytosol)
   Genes: C805_RS10890 or C805_RS16570 or C805_RS08930

73. 8-methyl-nonanoyl-ACPmalonyl-[acyl-carrier-protein] C-acyltransferase (decarboxylating) (3OAS8M9), EC 2.3.1.41
   8-methyl-nonanoyl-ACP + H+ + Malonyl-[acyl-carrier protein] => 10-methyl-3-oxo-undecanoyl-ACP + acyl carrier protein + CO2  (cytosol)
   Genes: C805_RS24775 and C805_RS16565

74. 10-methyl-3-oxo-undecanoyl-ACPNADP+ oxidoreductase (3OAR10M11), EC 1.1.1.100
   10-methyl-3-oxo-undecanoyl-ACP + H+ + NADPH <=> 10-methyl-3-hydroxy-undecanoyl-ACP + NADP+  (cytosol)
   Genes: C805_RS10890 or C805_RS16570 or C805_RS08930

75. 3-hydroxyacyl-CoA ((R)-3-hydroxybutanoyl-CoA) (ECOAH1R), EC 4.2.1.55
   (R)-3-hydroxybutanoyl-CoA(4-) <=> crotonoyl-CoA(4-) + H2O  (cytosol)
   Genes: C805_RS19750

76. Fatty-Acid- Coenzyme A Ligase (Tetradecanoate) (FACOAL140i), EC 6.2.1.3
   ATP + CoA + tetradecanoate (n-C14:0) => AMP + Diphosphate + Tetradecanoyl-CoA (n-C14:0CoA)  (cytosol)
   Genes: C805_RS09250 or C805_RS19060 or C805_RS19000 or C805_RS19525 or C805_RS19045

77. C160 Fatty Acid Activation (FACOAL160i), EC 6.2.1.3
   ATP + CoA + Hexadecanoate (n-C16:0) => AMP + Palmitoyl-CoA (n-C16:0CoA) + Diphosphate  (cytosol)
   Genes: C805_RS19045 or C805_RS19525 or C805_RS19000 or C805_RS19060 or C805_RS09250

78. Fatty-Acid- Coenzyme A Ligase (Hexadecenoate) (FACOAL161)
   ATP + CoA + Hexadecenoate (n-C16:1) <=> AMP + Hexadecenoyl-CoA (n-C16:1CoA) + Diphosphate  (cytosol)
   Genes: C805_RS09250 or C805_RS19060 or C805_RS19525 or C805_RS19000 or C805_RS19045

79. C180 Fatty Acid Activation (FACOAL180i), EC 6.2.1.3
   ATP + CoA + octadecanoate (n-C18:0) => AMP + Diphosphate + Stearoyl-CoA (n-C18:0CoA)  (cytosol)
   Genes: C805_RS09250 or C805_RS19060 or C805_RS19000 or C805_RS19525 or C805_RS19045

80. C181 Fatty Acid Activation (FACOAL181i), EC 6.2.1.3
   ATP + CoA + octadecenoate (n-C18:1) => AMP + Octadecenoyl-CoA (n-C18:1CoA) + Diphosphate  (cytosol)
   Genes: C805_RS19000 or C805_RS19525 or C805_RS19045 or C805_RS09250 or C805_RS19060

81. fatty-acid--CoA ligase (ANTEISO15) (FACOALAI15), EC 6.2.1.3
   ATP + CoA + Fatty acid (Anteiso-C15:0) <=> fa4coa,Anteiso-C15:0 CoA Anteisopentadecanoyl-CoA + AMP + Diphosphate  (cytosol)
   Genes: C805_RS19000 or C805_RS19525 or C805_RS19045 or C805_RS19060 or C805_RS09250

82. fatty-acid--CoA ligase (ANTEISO17) (FACOALAI17), EC 6.2.1.3
   ATP + CoA + Fatty acid (Anteiso-C17:0) <=> fa12coa,Anteiso-C17:0 CoA Anteisoheptadecanoyl-CoA + AMP + Diphosphate  (cytosol)
   Genes: C805_RS19060 or C805_RS09250 or C805_RS19525 or C805_RS19000 or C805_RS19045

83. fatty-acid--CoA ligase (ISO14) (FACOALI14), EC 6.2.1.3
   ATP + CoA + Fatty acid (Iso-C14:0) <=> AMP + fa1coa,Iso-C14:0 CoA Isotetradecanoyl-CoA + Diphosphate  (cytosol)
   Genes: C805_RS19060 or C805_RS09250 or C805_RS19525 or C805_RS19000 or C805_RS19045

84. fatty-acid--CoA ligase (ISO15) (FACOALI15), EC 6.2.1.3
   ATP + CoA + Fatty acid (Iso-C15:0) <=> AMP + fa3coa,Iso-C15:0 CoA Isopentadecanoyl-CoA + Diphosphate  (cytosol)
   Genes: C805_RS19045 or C805_RS19525 or C805_RS19000 or C805_RS19060 or C805_RS09250

85. fatty-acid--CoA ligase (ISO16) (FACOALI16), EC 6.2.1.3
   ATP + CoA + Fatty acid (iso-C16:0) <=> AMP + fa6coa,Iso-C16:0 CoA Isohexadecanoyl-CoA + Diphosphate  (cytosol)
   Genes: C805_RS19045 or C805_RS19525 or C805_RS19000 or C805_RS09250 or C805_RS19060

86. fatty-acid--CoA ligase (ISO17) (FACOALI17), EC 6.2.1.3
   ATP + CoA + Fatty acid (Iso-C17:0) <=> AMP + fa11coa, Iso-C17:0 CoA Isoheptadecanoyl-CoA + Diphosphate  (cytosol)
   Genes: C805_RS19525 or C805_RS19000 or C805_RS19045 or C805_RS19060 or C805_RS09250

87. 3-hydroxyacyl-CoA dehydrogenase (acetoacetyl-CoA) (HACD1), EC 1.1.1.35
   Acetoacetyl-CoA + H+ + NADH <=> (S)-3-hydroxybutanoyl-CoA(4-) + NAD+  (cytosol)
   Genes: C805_RS18445 and unknown gene

88. 3-hydroxyacyl-CoA dehydrogenase (3-oxohexanoyl-CoA) (HACD2), EC 1.1.1.35
   3-Oxohexanoyl-CoA + H+ + NADH <=> (S)-3-Hydroxyhexanoyl-CoA + NAD+  (cytosol)
   Genes: C805_RS18445 and unknown gene

89. 3-hydroxyacyl-CoA dehydrogenase (3-oxooctanoyl-CoA) (HACD3), EC 1.1.1.35
   3-Oxooctanoyl-CoA + H+ + NADH <=> (S)-3-Hydroxyoctanoyl-CoA + NAD+  (cytosol)
   Genes: C805_RS18445 and unknown gene

90. 3-hydroxyacyl-CoA dehydrogenase (3-oxodecanoyl-CoA) (HACD4), EC 1.1.1.35
   3-Oxodecanoyl-CoA + H+ + NADH <=> (S)-3-Hydroxydecanoyl-CoA + NAD+  (cytosol)
   Genes: C805_RS18445 and unknown gene

91. 3-hydroxyacyl-CoA dehydrogenase (3-oxododecanoyl-CoA) (HACD5), EC 1.1.1.35
   3-Oxododecanoyl-CoA + H+ + NADH <=> (S)-3-Hydroxydodecanoyl-CoA + NAD+  (cytosol)
   Genes: unknown gene and C805_RS18445

92. 3-hydroxyacyl-CoA dehydrogenase (3-oxotetradecanoyl-CoA) (HACD6), EC 1.1.1.35
   3-Oxotetradecanoyl-CoA + H+ + NADH <=> (S)-3-Hydroxytetradecanoyl-CoA + NAD+  (cytosol)
   Genes: unknown gene and C805_RS18445

93. 3-hydroxyacyl-CoA dehydrogenase (3-oxohexadecanoyl-CoA) (HACD7), EC 1.1.1.35
   3-oxopalmitoyl-CoA(4-) + H+ + NADH <=> (S)-3-Hydroxyhexadecanoyl-CoA + NAD+  (cytosol)
   Genes: unknown gene and C805_RS18445

94. 3-hydroxyacyl-CoA dehydrogenase (2-Methylacetoacetyl-CoA) (HACD9), EC 1.1.1.35
   (2S,3S)-3-hydroxy-2-methylbutanoyl-CoA(4-) + NAD+ <=> 2-methylacetoacetyl-CoA(4-) + H+ + NADH  (cytosol)
   Genes: unknown gene and C805_RS18445

95. 3-hydroxyadipyl-CoA dehydrogenase (NADH) (HADPCOADH3), EC 1.1.1.35
   (3S)-3-Hydroxyadipyl-CoA + NAD+ => H+ + NADH + 3-Oxoadipyl-CoA  (cytosol)
   Genes: C805_RS18445 and unknown gene

96. beta-ketoacyl-ACP synthase (KAS14), EC 2.3.1.41
   Acetyl-ACP + H+ + Malonyl-[acyl-carrier protein] => acyl carrier protein + Acetoacetyl-ACP + CO2  (cytosol)
   Genes: C805_RS16565 and C805_RS24775

97. 3-oxoacyl-[acyl-carrier-protein] reductase (n-C4:0) (3OAR40), EC 1.1.1.100
   Acetoacetyl-ACP + H+ + NADPH <=> (3R)-3-Hydroxyacyl-[acyl-carrier protein] + NADP+  (cytosol)
   Genes: C805_RS10890 or C805_RS16570 or C805_RS08930

98. b-ketoacyl synthetase (n-C18:1), reversed (KAS17rev), EC 2.3.1.41
   8 CO2 + 9 CoA + 7 H2O + 15 NADP+ + octadecenoate (n-C18:1) => Acetyl-CoA + 22 H+ + 8 Malonyl-CoA + 15 NADPH  (cytosol)

Genes: C805_RS08930, C805_RS16570, C805_RS10890, C805_RS16565, C805_RS24775, C805_RS19750, C805_RS09250, C805_RS19060, C805_RS19000, C805_RS19525, C805_RS19045, C805_RS18445